One subsystem of Helicobacter pylori 26695 SEED model (ModelSEED/ProjectNotebooks), a genome-scale metabolic model of Helicobacter pylori 26695: 16 reactions and 6 genes.
The model file names no subsystems; reactions are grouped by the subsystem or pathway that their identifiers have in BiGG, VMH, KEGG or MetaCyc, so a group may be only a fragment of its pathway.

1. ATP:L-methione S-adenosyltransferase, EC 2.5.1.6
   H2O + ATP + L-Methionine → Phosphate + PPi + S-Adenosyl-L-methionine  (cytosol)
   Genes: peg.194

2. S-Adenosyl-L-methionine carboxy-lyase, EC 4.1.1.50
   S-Adenosyl-L-methionine + H+ ⇌ CO2 + S-Adenosylmethioninamine  (cytosol)
   Genes: unknown gene

3. S-Adenosylmethioninamine:putrescine 3-aminopropyltransferase, EC 2.5.1.16
   Spermidine + S-Adenosylmethioninamine → H+ + 5-Methylthioadenosine + Spermine  (cytosol)
   Genes: peg.823

4. Methylthioadenosine methylthioribohydrolase, EC 3.2.2.9
   H2O + 5-Methylthioadenosine → Adenine + 5-Methylthio-D-ribose  (cytosol)
   Genes: peg.87

5. ATP:S5-methyl-5-thio-D-ribose 1-phosphotransferase, EC 2.7.1.100
   ATP + 5-Methylthio-D-ribose → ADP + methylthioribose-1-phosphate  (cytosol)
   Genes: unknown gene

6. 5-Methylthio-5-deoxy-D-ribose-1-phosphate ketol-isomerase, EC 5.3.1.23
   methylthioribose-1-phosphate ⇌ methylthioribulose-1-phosphate  (cytosol)
   Genes: unknown gene

7. S-Methyl-5-thio-D-ribulose-1-phosphate hydro-lyase, EC 4.2.1.109
   methylthioribulose-1-phosphate ⇌ H2O + 2,3-diketo5-methylthio-1-phosphopentane  (cytosol)
   Genes: unknown gene

8. S-Adenosylmethioninamine:putrescine 3-aminopropyltransferase, EC 2.5.1.16
   Putrescine + S-Adenosylmethioninamine → H+ + 5-Methylthioadenosine + Spermidine  (cytosol)
   Genes: peg.823

9. serine O-acetyltransferase, EC 2.3.1.30
   Acetyl-CoA + L-Serine ⇌ CoA + O-Acetyl-L-serine  (cytosol)
   Genes: peg.1198

10. O3-Acetyl-L-serine acetate-lyase (adding hydrogen sulfide), EC 2.5.1.47
   H2S + O-Acetyl-L-serine → Acetate + H+ + L-Cysteine  (cytosol)
   Genes: peg.105

11. O-Acetyl-L-homoserine succinate-lyase (adding cysteine), EC 2.5.1.49
   L-Cysteine + O-Acetyl-L-homoserine ⇌ Acetate + H+ + Cystathionine  (cytosol)
   Genes: peg.104

12. S-Adenosyl-L-homocysteine homocysteinylribohydrolase, EC 3.2.2.9
   H2O + S-Adenosyl-homocysteine → Adenine + S-Ribosylhomocysteine  (cytosol)
   Genes: peg.87

13. Acetyl-CoA:L-homoserine O-acetyltransferase, EC 2.3.1.31
   Acetyl-CoA + L-Homoserine ⇌ CoA + O-Acetyl-L-homoserine  (cytosol)
   Genes: unknown gene

14. O-Acetyl-L-homoserine acetate-lyase (adding methanethiol), EC 2.5.1.49
   H2S + O-Acetyl-L-homoserine → Acetate + H+ + Homocysteine  (cytosol)
   Genes: peg.104

15. O-Succinyl-L-homoserine succinate-lyase (adding cysteine), EC 2.5.1.48
   H2S + O-Succinyl-L-homoserine ⇌ Succinate + H+ + Homocysteine  (cytosol)
   Genes: peg.104

16. O-Succinyl-L-homoserine succinate-lyase (adding cysteine), EC 2.5.1.48
   H2O + O-Succinyl-L-homoserine ⇌ NH3 + Succinate + H+ + 2-Oxobutyrate  (cytosol)
   Genes: peg.104

Genes: peg.823, peg.194, peg.1198, peg.105, peg.87, peg.104

Subsystem: Cysteine and methionine metabolism